One subsystem of 1167 (emmaatlls/git_repository_emma), a genome-scale metabolic model of an organism or community that the file does not name: 35 reactions and 12 genes.
The model file names no subsystems; reactions are grouped by the subsystem or pathway that their identifiers have in BiGG, VMH, KEGG or MetaCyc, so a group may be only a fragment of its pathway.

1. Adenylate kinase (Inorganic triphosphate), EC 2.7.4.3
   AMP + Inorganic triphosphate <-> ADP + Diphosphate  (cytosol)
   Genes: BDLOJB_01884

2. DTTP cytidine 5'-phosphotransferase
   Cytidine + DTTP <-> CMP + DTDP + H+  (cytosol)
   Genes: BDLOJB_01394

3. CMP deaminase, EC 3.5.4.12
   CMP + H2O + H+ -> Ammonium + UMP  (cytosol)
   Genes: BDLOJB_02037

4. CTP synthase  NH3, EC 6.3.4.2
   ATP + Ammonium + UTP -> ADP + CTP + 2 H+ + Phosphate  (cytosol)
   Genes: BDLOJB_04079

5. Cytidine kinase (ATP)
   ATP + Cytidine -> ADP + CMP + H+  (cytosol)
   Genes: BDLOJB_01394

6. Cytidine kinase (GTP)
   Cytidine + GTP -> CMP + GDP + H+  (cytosol)
   Genes: BDLOJB_01394

7. Cytidylate kinase (dCMP,dGTP)
   Cytidine + DGTP <-> CMP + DGDP + H+  (cytosol)
   Genes: BDLOJB_01394

8. DATP cytidine 5'-phosphotransferase
   Cytidine + DATP -> CMP + DADP + H+  (cytosol)
   Genes: BDLOJB_01394

9. Deoxyadenosine kinase
   ATP + Deoxyadenosine -> ADP + DAMP + H+  (cytosol)
   Genes: BDLOJB_02984 or BDLOJB_03238

10. DATP uridine 5'-phosphotransferase
   DATP + Uridine -> DADP + UMP + H+  (cytosol)
   Genes: BDLOJB_01394

11. DCTP cytidine 5'-phosphotransferase
   Cytidine + DCTP -> CMP + DCDP + H+  (cytosol)
   Genes: BDLOJB_01394

12. ATP deoxyguanosine 5'-phosphotransferase
   ATP + Deoxyguanosine -> ADP + DGMP + H+  (cytosol)
   Genes: BDLOJB_02984 or BDLOJB_03238

13. DGTP uridine 5'-phosphotransferase
   DGTP + Uridine -> DGDP + UMP + H+  (cytosol)
   Genes: BDLOJB_01394

14. Dihydoorotic acid dehydrogenase NAD
   (S)-Dihydroorotate + Nicotinamide adenine dinucleotide -> H+ + Nicotinamide adenine dinucleotide - reduced + Orotate  (cytosol)
   Genes: BDLOJB_03910

15. Deoxyribokinase
   ATP + Deoxyribose -> 2-Deoxy-D-ribose 5-phosphate + ADP + H+  (cytosol)

16. DTTP uridine 5'-phosphotransferase
   DTTP + Uridine -> DTDP + UMP + H+  (cytosol)
   Genes: BDLOJB_01394

17. DUTP cytidine 5'-phosphotransferase
   Cytidine + DUTP -> CMP + DUDP + H+  (cytosol)
   Genes: BDLOJB_01394

18. DUTP uridine 5'-phosphotransferase
   DUTP + Uridine -> DUDP + UMP + H+  (cytosol)
   Genes: BDLOJB_01394

19. Glutamyl-tRNA synthetase
   ATP + L-Glutamate + TRNA (Glu) -> AMP + L-Glutamyl-tRNA(Glu) + Diphosphate  (cytosol)
   Genes: BDLOJB_02496

20. 5-Methylcytosine aminohydrolase, EC 3.5.4.1
   5-Methylcytosine + H2O + H+ -> Ammonium + Thymine  (cytosol)
   Genes: BDLOJB_03035 or BDLOJB_04682

21. Nucleoside triphosphate pyrophosphorylase (ditp)
   DITP(4-) + H2O -> DIMP C10H12N4O7P + Diphosphate + H+  (cytosol)
   Genes: BDLOJB_04103

22. Nucleoside triphosphate pyrophosphorylase (xtp)
   H2O + XTP -> Diphosphate + Xanthosine 5'-phosphate + H+  (cytosol)
   Genes: BDLOJB_04103

23. Nucleoside triphosphate pyrophosphorylase (dgtp)
   DGTP + H2O -> DGMP + Diphosphate + H+  (cytosol)
   Genes: BDLOJB_04103

24. Nucleoside triphosphate pyrophosphorylase (gtp)
   GTP + H2O -> GMP + Diphosphate + H+  (cytosol)
   Genes: BDLOJB_04103

25. Nucleoside triphosphate pyrophosphorylase (utp)
   H2O + UTP -> Diphosphate + UMP + H+  (cytosol)
   Genes: BDLOJB_04103

26. Nucleoside triphosphate pyrophosphorylase (itp)
   H2O + ITP -> IMP + Diphosphate + H+  (cytosol)
   Genes: BDLOJB_04103

27. Thymidine kinase (ATP:thymidine)
   ATP + Thymidine -> ADP + DTMP + H+  (cytosol)
   Genes: BDLOJB_02091

28. UTP cytidine 5'-phosphotransferase
   Cytidine + UTP -> CMP + UDP + H+  (cytosol)
   Genes: BDLOJB_01394

29. DCTP uridine 5'-phosphotransferase
   DCTP + Uridine -> DCDP + UMP + H+  (cytosol)
   Genes: BDLOJB_01394

30. UTP uridine 5'-phosphotransferase
   Uridine + UTP -> UDP + UMP + H+  (cytosol)
   Genes: BDLOJB_01394

31. Uridine kinase (ATP:Uridine)
   ATP + Uridine -> ADP + UMP + H+  (cytosol)
   Genes: BDLOJB_01394

32. Uridine kinase (GTP:Uridine)
   GTP + Uridine -> GDP + UMP + H+  (cytosol)
   Genes: BDLOJB_01394

33. Uridine kinase (ITP:Uridine)
   ITP + Uridine -> IDP + UMP + H+  (cytosol)
   Genes: BDLOJB_01394

34. Deoxyuridine kinase (ATP:Deoxyuridine)
   ATP + Deoxyuridine -> ADP + DUMP + H+  (cytosol)
   Genes: BDLOJB_02091

35. 5'-nucleotidase (dUMP)
   DUMP + H2O -> Deoxyuridine + Phosphate  (cytosol)
   Genes: BDLOJB_02091

Subsystem: Nucleotide Metabolism